# Folate biosynthesis - Legionella pneumophila subsp. pneumophila Thunder Bay
KEGG pathway lpm00790
Organism: Legionella pneumophila subsp. pneumophila Thunder Bay (Prokaryotes > Bacteria > other Gammaproteobacteria > Legionella)
Genes are placed on KEGG's reference pathway by orthology. The organism may not use every step.
Class: Metabolism > Metabolism of cofactors and vitamins

PreQ1 biosynthesis, GTP => 7-Aminomethyl-7-deazaguanine (module M00988, complete in this genome)
Step 1: GTP => Formamidopyrimidine nucleoside triphosphate. GTP + H2O <=> Formamidopyrimidine nucleoside triphosphate (R00428, EC 3.5.4.16). Catalysed by GTP cyclohydrolase IA: folE (LP6_2795).
Step 2: Formamidopyrimidine nucleoside triphosphate => 2,5-Diaminopyrimidine nucleoside triphosphate. Formamidopyrimidine nucleoside triphosphate + H2O <=> 2,5-Diaminopyrimidine nucleoside triphosphate + Formate (R05046, EC 3.5.4.16). Catalysed by GTP cyclohydrolase IA: folE.
Step 3: 2,5-Diaminopyrimidine nucleoside triphosphate <=> 2,5-Diamino-6-(5'-triphosphoryl-3',4'-trihydroxy-2'-oxopentyl)-amino-4-oxopyrimidine (R05048, EC 3.5.4.16). Catalysed by GTP cyclohydrolase IA: folE.
Step 4: 2,5-Diamino-6-(5'-triphosphoryl-3',4'-trihydroxy-2'-oxopentyl)-amino-4-oxopyrimidine => 7,8-Dihydroneopterin 3'-triphosphate. 7,8-Dihydroneopterin 3'-triphosphate + H2O <=> 2,5-Diamino-6-(5'-triphosphoryl-3',4'-trihydroxy-2'-oxopentyl)-amino-4-oxopyrimidine (R04639, EC 3.5.4.16). Catalysed by GTP cyclohydrolase IA: folE.
Step 5: 7,8-Dihydroneopterin 3'-triphosphate => 6-Carboxy-5,6,7,8-tetrahydropterin. 7,8-Dihydroneopterin 3'-triphosphate + H2O <=> 6-Carboxy-5,6,7,8-tetrahydropterin + Acetaldehyde + Triphosphate (R09959, EC 4.1.2.50). Catalysed by 6-pyruvoyltetrahydropterin/6-carboxytetrahydropterin synthase: LP6_2894.
Step 6: 6-Carboxy-5,6,7,8-tetrahydropterin => 7-Carboxy-7-carbaguanine. 6-Carboxy-5,6,7,8-tetrahydropterin <=> 7-Carboxy-7-carbaguanine + Ammonia (R10002, EC 4.3.99.3). Catalysed by 7-carboxy-7-deazaguanine synthase: queE (LP6_2021).
Step 7: 7-Carboxy-7-carbaguanine => 7-Cyano-7-carbaguanine. 2 ATP + Ammonia + 7-Carboxy-7-carbaguanine <=> 2 AMP + 2 Diphosphate + 7-Cyano-7-carbaguanine (R09978, EC 6.3.4.20). Catalysed by 7-cyano-7-deazaguanine synthase: queC (LP6_2916).
Step 8: 7-Cyano-7-carbaguanine => 7-Aminomethyl-7-carbaguanine. 7-Aminomethyl-7-carbaguanine + 2 NADP+ <=> 7-Cyano-7-carbaguanine + 2 NADPH + 2 H+ (R07605, EC 1.7.1.13). Catalysed by 7-cyano-7-deazaguanine reductase: LP6_0600.

Tetrahydrofolate biosynthesis, GTP => THF (module M00126, partly present)
Step 1: GTP => Formamidopyrimidine nucleoside triphosphate. Reaction R00428 (folE), as in step 1 of module M00988.
Step 2: Formamidopyrimidine nucleoside triphosphate => 2,5-Diaminopyrimidine nucleoside triphosphate. Reaction R05046 (folE), as in step 2 of module M00988.
Step 3: 2,5-Diaminopyrimidine nucleoside triphosphate => 2,5-Diamino-6-(5'-triphosphoryl-3',4'-trihydroxy-2'-oxopentyl)-amino-4-oxopyrimidine. Reaction R05048 (folE), as in step 3 of module M00988.
Step 4: 2,5-Diamino-6-(5'-triphosphoryl-3',4'-trihydroxy-2'-oxopentyl)-amino-4-oxopyrimidine => 7,8-Dihydroneopterin 3'-triphosphate. Reaction R04639 (folE), as in step 4 of module M00988.
Step 5: 7,8-Dihydroneopterin 3'-triphosphate => Dihydroneopterin phosphate. Reaction R04638. No gene is listed for this step.
Step 6: Dihydroneopterin phosphate => 7,8-Dihydroneopterin. Reaction R04621. No gene is listed for this step.
Step 7: 7,8-Dihydroneopterin => 6-(Hydroxymethyl)-7,8-dihydropterin. 7,8-Dihydroneopterin <=> Glycolaldehyde + 6-(Hydroxymethyl)-7,8-dihydropterin (R03504, EC 4.1.2.25). Catalysed by 7,8-dihydroneopterin aldolase/epimerase/oxygenase: folB (LP6_2009).
Step 8: 6-(Hydroxymethyl)-7,8-dihydropterin => 6-Hydroxymethyl-7,8-dihydropterin diphosphate. ATP + 6-(Hydroxymethyl)-7,8-dihydropterin <=> AMP + 6-Hydroxymethyl-7,8-dihydropterin diphosphate (R03503, EC 2.7.6.3). Catalysed by 2-amino-4-hydroxy-6-hydroxymethyldihydropteridine diphosphokinase: LP6_1517.
Step 9: From the product of step 7: 6-(Hydroxymethyl)-7,8-dihydropterin => Dihydropteroate. 6-(Hydroxymethyl)-7,8-dihydropterin + 4-Aminobenzoate <=> Dihydropteroate + H2O (R03066, EC 2.5.1.15). Catalysed by dihydropteroate synthase: folP (LP6_2824).
Step 10: From the product of step 8: 6-Hydroxymethyl-7,8-dihydropterin diphosphate => Dihydropteroate. 6-Hydroxymethyl-7,8-dihydropterin diphosphate + 4-Aminobenzoate <=> Diphosphate + Dihydropteroate (R03067, EC 2.5.1.15). Catalysed by dihydropteroate synthase: folP.
Step 11: Dihydropteroate => Dihydrofolate. ATP + Dihydropteroate + L-Glutamate <=> ADP + Orthophosphate + Dihydrofolate (R02237, EC 6.3.2.12, 6.3.2.17). Catalysed by dihydrofolate synthase / folylpolyglutamate synthase: folC (LP6_1323).
Step 12: Dihydrofolate <=> Tetrahydrofolate. Tetrahydrofolate + NAD+ <=> Dihydrofolate + NADH + H+ (R00936, EC 1.5.1.3). Catalysed by dihydrofolate reductase: folA (LP6_0303). Alternatively: Tetrahydrofolate + NADP+ <=> Dihydrofolate + NADPH + H+ (R00939, EC 1.5.1.3). Catalysed by dihydrofolate reductase: folA.

Further reactions
  GTP => 2,5-Diamino-6-(5-phospho-D-ribosylamino)pyrimidin-4(3H)-one. GTP + 4 H2O <=> Formate + 2,5-Diamino-6-(5-phospho-D-ribosylamino)pyrimidin-4(3H)-one + 2 Orthophosphate (R00425, EC 3.5.4.25). Catalysed by 3,4-dihydroxy 2-butanone 4-phosphate synthase / GTP cyclohydrolase II: ribA (LP6_1161).
  7,8-Dihydroneopterin 3'-triphosphate => 6-Pyruvoyltetrahydropterin. 7,8-Dihydroneopterin 3'-triphosphate <=> 6-Pyruvoyltetrahydropterin + Triphosphate (R04286, EC 4.2.3.12). Catalysed by 6-pyruvoyltetrahydropterin/6-carboxytetrahydropterin synthase: LP6_2894.
  7,8-Dihydroneopterin => 7,8-Dihydroxanthopterin. 7,8-Dihydroneopterin + Oxygen <=> 7,8-Dihydroxanthopterin + Formate + Glycolaldehyde (R11037, EC 1.13.11.81). Catalysed by 7,8-dihydroneopterin aldolase/epimerase/oxygenase: folB.
  7,8-Dihydroneopterin <=> 7,8-Dihydromonapterin (R11073, EC 5.1.99.8). Catalysed by 7,8-dihydroneopterin aldolase/epimerase/oxygenase: folB.
  Dihydrofolate <=> Folate. Dihydrofolate + NAD+ <=> Folate + NADH + H+ (R02235, EC 1.5.1.3). Catalysed by dihydrofolate reductase: folA.
  Folate => Tetrahydrofolate. Tetrahydrofolate + 2 NAD+ <=> Folate + 2 NADH + 2 H+ (R00937, EC 1.5.1.3). Catalysed by dihydrofolate reductase: folA.
  Tetrahydrofolate <=> THF-L-glutamate. ATP + Tetrahydrofolate + L-Glutamate <=> ADP + Orthophosphate + THF-L-glutamate (R00942, EC 6.3.2.17). Catalysed by dihydrofolate synthase / folylpolyglutamate synthase: folC.
  Folate => Tetrahydrofolate. Tetrahydrofolate + 2 NADP+ <=> Folate + 2 NADPH + 2 H+ (R00940, EC 1.5.1.3). Catalysed by dihydrofolate reductase: folA.
  Dihydrofolate <=> Folate. Dihydrofolate + NADP+ <=> Folate + NADPH + H+ (R02236, EC 1.5.1.3). Catalysed by dihydrofolate reductase: folA.
  Tetrahydrobiopterin => 4a-Hydroxytetrahydrobiopterin. L-Phenylalanine + Tetrahydrobiopterin + Oxygen <=> L-Tyrosine + 4a-Hydroxytetrahydrobiopterin (R07211, EC 1.14.16.1). Catalysed by phenylalanine-4-hydroxylase: phhA (LP6_2678).
  4a-Hydroxytetrahydrobiopterin => Dihydrobiopterin. 4a-Hydroxytetrahydrobiopterin <=> Dihydrobiopterin + H2O (R04734, EC 4.2.1.96). Catalysed by 4a-hydroxytetrahydrobiopterin dehydratase: phs (LP6_1979).
  7,8-Dihydrobiopterin => Tetrahydrobiopterin. Tetrahydrobiopterin + NADP+ <=> 7,8-Dihydrobiopterin + NADPH + H+ (R11765, EC 1.5.1.3, 1.5.1.33). Catalysed by dihydrofolate reductase: folA; pteridine reductase: LP6_2892.
  Chorismate => 4-Amino-4-deoxychorismate. Chorismate + L-Glutamine <=> 4-Amino-4-deoxychorismate + L-Glutamate (R01716, EC 2.6.1.85). Catalysed by para-aminobenzoate synthetase component I: papB (LP6_1535).
  4-Amino-4-deoxychorismate => 4-Aminobenzoate. 4-Amino-4-deoxychorismate <=> 4-Aminobenzoate + Pyruvate (R05553, EC 4.1.3.38). Catalysed by 4-amino-4-deoxychorismate lyase: LP6_0576.
  Biopterin => Tetrahydrobiopterin. Tetrahydrobiopterin + 2 NADP+ <=> Biopterin + 2 NADPH + 2 H+ (R01812, EC 1.5.1.33). Catalysed by pteridine reductase: LP6_2892.
  Biopterin => 7,8-Dihydrobiopterin. 7,8-Dihydrobiopterin + NADP+ <=> Biopterin + NADPH + H+ (R12644, EC 1.5.1.33). Catalysed by pteridine reductase: LP6_2892.
  THF-polyglutamate <=> THF-polyglutamate. ATP + THF-polyglutamate(n) + L-Glutamate <=> ADP + Orthophosphate + THF-polyglutamate(n+1) (R04241, EC 6.3.2.17). Catalysed by dihydrofolate synthase / folylpolyglutamate synthase: folC.

Modules complete in this genome
  PreQ1 biosynthesis, GTP => 7-Aminomethyl-7-deazaguanine (M00988)
